One subsystem of Bacillus_subtilis_subsp._subtilis_str._168_SEED_model (yw595/SEED), a genome-scale metabolic model of Bacillus subtilis subsp. subtilis str. 168: 15 reactions and 18 genes.
The model file names no subsystems; reactions are grouped by the subsystem or pathway that their identifiers have in BiGG, VMH, KEGG or MetaCyc, so a group may be only a fragment of its pathway.

- ATP + L-Arginine + H+ + tRNA(Arg) => PPi + AMP + L-Arginyl-tRNA in the cytosol. L-Arginine:tRNA(Arg) ligase (AMP-forming) (EC 6.1.1.19), encoded by peg.3740.
- ATP + H+ + L-Cysteine + tRNA(Cys) => PPi + AMP + L-Cysteinyl-tRNA(Cys) in the cytosol. L-Cysteine:tRNA(Cys) ligase (AMP-forming) (EC 6.1.1.16), encoded by peg.94.
- ATP + L-Glutamate + tRNA(Gln) <=> PPi + AMP + Glu-tRNA(Gln) in the cytosol. L-Glutamate:tRNA(Gln) ligase (AMP-forming) (EC 6.1.1.24), encoded by peg.92.
- ATP + H+ + L-Histidine + tRNA(His) => PPi + AMP + L-Histidyl-tRNA(His) in the cytosol. L-Histidine:tRNA(His) ligase (AMP-forming) (EC 6.1.1.21), encoded by peg.2759.
- ATP + H+ + L-Isoleucine + tRNA(Ile) => PPi + AMP + L-Isoleucyl-tRNA(Ile) in the cytosol. L-Isoleucine:tRNA(Ile) ligase (AMP-forming) (EC 6.1.1.5), encoded by peg.1545.
- ATP + H+ + L-Leucine + tRNA(Leu) => PPi + AMP + L-Leucyl-tRNA in the cytosol. L-Leucine:tRNA(Leu) ligase (AMP-forming) (EC 6.1.1.4), encoded by peg.3035.
- ATP + L-Lysine + tRNA(Lys) => PPi + AMP + L-Lysyl-tRNA in the cytosol. L-Lysine:tRNALys ligase (AMP-forming) (EC 6.1.1.6), encoded by peg.82.
- ATP + L-Methionine + H+ + tRNA(Met) => PPi + AMP + L-Methionyl-tRNA in the cytosol. L-Methionine:tRNAMet ligase (AMP-forming) (EC 6.1.1.10), encoded by peg.38.
- ATP + L-Phenylalanine + H+ + tRNA(Phe) => PPi + AMP + L-Phenylalanyl-tRNA(Phe) in the cytosol. L-Phenylalanine:tRNA(Ala) ligase (AMP-forming) (EC 6.1.1.20), encoded by peg.2867 and peg.2866.
- ATP + H+ + L-Proline + tRNA(Pro) => PPi + AMP + L-Prolyl-tRNA(Pro) in the cytosol. L-Proline:tRNA(Pro) ligase (AMP-forming) (EC 6.1.1.15), encoded by peg.1660.
- ATP + L-Serine + tRNA(Ser) => PPi + AMP + L-Seryl-tRNA(Ser) in the cytosol. L-Serine:tRNA(Ser) ligase (AMP-forming) (EC 6.1.1.11), encoded by peg.13.
- ATP + L-Threonine + tRNA(Thr) => PPi + AMP + L-Threonyl-tRNA(Thr) in the cytosol. L-Threonine:tRNA(Thr) ligase (AMP-forming) (EC 6.1.1.3), encoded by (peg.3762) or (peg.2898).
- ATP + L-Tryptophan + H+ + tRNA(Trp) => PPi + AMP + L-Tryptophanyl-tRNA(Trp) in the cytosol. L-Tryptophan -tRNA(Trp) ligase (AMP-forming) (EC 6.1.1.2), encoded by peg.1143.
- ATP + H+ + L-Tyrosine + tRNA(Tyr) => PPi + AMP + L-Tyrosyl-tRNA(Tyr) in the cytosol. L-Tyrosine:tRNA(Tyr) ligase (AMP-forming) (EC 6.1.1.1), encoded by (peg.2970) or (peg.3851).
- ATP + H+ + L-Valine + tRNA(Val) => PPi + AMP + L-Valyl-tRNA(Val) in the cytosol. L-Valine:tRNAVal ligase (AMP-forming) (EC 6.1.1.9), encoded by peg.2812.

Subsystem: Aminoacyl-tRNA biosynthesis